A KEGG organism pathway
Organism: Allochromatium tepidum (Prokaryotes > Bacteria > other Gammaproteobacteria > Allochromatium) (part 6 of 7)
Genes are placed on KEGG's reference pathway by orthology. The organism may not use every step.

Further reactions
  3-Oxostearoyl-[acp] <=> (3R)-3-Hydroxyoctadecanoyl-[acyl-carrier protein]. 3-Oxostearoyl-[acp] + NADPH + H+ <=> (3R)-3-Hydroxyoctadecanoyl-[acyl-carrier protein] + NADP+ (R07763, EC 1.1.1.100). Catalysed by 3-oxoacyl-[acyl-carrier protein] reductase: fabG_1, Atep_16980, fabG_2.
  (3R)-3-Hydroxyoctadecanoyl-[acyl-carrier protein] <=> (2E)-Octadecenoyl-[acp]. (3R)-3-Hydroxyoctadecanoyl-[acyl-carrier protein] <=> (2E)-Octadecenoyl-[acp] + H2O (R07764, EC 2.3.1.-, 4.2.1.-). Catalysed by 3-hydroxyacyl-[acyl-carrier-protein] dehydratase: fabZ.
  (2E)-Octadecenoyl-[acp] <=> Octadecanoyl-[acyl-carrier protein]. (2E)-Octadecenoyl-[acp] + NADH + H+ <=> Octadecanoyl-[acyl-carrier protein] + NAD+ (R07765, EC 1.3.1.9). Catalysed by enoyl-[acyl-carrier protein] reductase I: Atep_21400.
  CoA <=> Acyl-carrier protein. CoA + Apo-[acyl-carrier protein] <=> Adenosine 3',5'-bisphosphate + Acyl-carrier protein (R01625, EC 2.7.8.-). Catalysed by 4'-phosphopantetheinyl transferase: Atep_17800.
  Pantetheine 4'-phosphate <=> Dephospho-CoA. Dephospho-CoA + H2O <=> Pantetheine 4'-phosphate + AMP (R03036, EC 3.6.1.9). Catalysed by nucleoside triphosphate diphosphatase: mazG (Atep_00240).
  (R)-3-Hydroxybutanoyl-CoA <=> Poly-beta-hydroxybutyrate. n (R)-3-Hydroxybutanoyl-CoA <=> Poly-beta-hydroxybutyrate + n CoA (R04254, EC 2.3.1.304). Catalysed by poly[(R)-3-hydroxyalkanoate] polymerase subunit PhaC: phbC (Atep_02350); poly[(R)-3-hydroxyalkanoate] polymerase subunit PhaE: phaE (Atep_02360).
  Propanoyl-CoA <=> Propanoyl phosphate. Propanoyl-CoA + Orthophosphate <=> Propanoyl phosphate + CoA (R00921, EC 2.3.1.8). Catalysed by phosphate acetyltransferase: pta.
  L-Glutamate <=> L-Glutamine. L-Glutamine + H2O <=> L-Glutamate + Ammonia (R00256, EC 6.3.5.5). Catalysed by carbamoyl-phosphate synthase large subunit: carB; carbamoyl-phosphate synthase small subunit: carA.
  L-Glutamate <=> D-Glutamate (R00260, EC 5.1.1.3). Catalysed by glutamate racemase: murI (Atep_23400).
  2-Oxoglutarate <=> L-Glutamate. 2 L-Glutamate + NADP+ <=> L-Glutamine + 2-Oxoglutarate + NADPH + H+ (R00114, EC 1.4.1.13). Catalysed by glutamate synthase (NADPH) small chain: Atep_03610.
  (4R)-4-Hydroxy-2-oxoglutarate <=> L-erythro-4-Hydroxyglutamate. L-erythro-4-Hydroxyglutamate + 2-Oxoglutarate <=> (4R)-4-Hydroxy-2-oxoglutarate + L-Glutamate (R05052, EC 2.6.1.1). Catalysed by aspartate aminotransferase: aspC.
  (4R)-4-Hydroxy-2-oxoglutarate <=> L-erythro-4-Hydroxyglutamate. D-Aspartate + (4R)-4-Hydroxy-2-oxoglutarate <=> Oxaloacetate + L-erythro-4-Hydroxyglutamate (R05053, EC 2.6.1.21). Catalysed by D-alanine transaminase: Atep_26220.
  Glyoxylate <=> Glycolate. Glycolate + Acceptor <=> Glyoxylate + Reduced acceptor (R00476, EC 1.1.99.14). Catalysed by glycolate dehydrogenase FAD-linked subunit: glcD; glycolate dehydrogenase FAD-binding subunit: glcE; glycolate dehydrogenase iron-sulfur subunit: glcF, glcF-2.
  L-Serine + Glyoxylate <=> Glycine + Hydroxypyruvate. L-Serine + Pyruvate <=> Hydroxypyruvate + L-Alanine (R00585, EC 2.6.1.51). Catalysed by alanine-glyoxylate transaminase / serine-glyoxylate transaminase / serine-pyruvate transaminase: Atep_07320.
  Ammonia <=> Hydroxylamine. Ammonia + NAD+ + H2O <=> Hydroxylamine + NADH + H+ (R00143, EC 1.7.99.1). Catalysed by hydroxylamine reductase: hcp (Atep_00950).
  L-Aspartate <=> D-Aspartate (R00491, EC 5.1.1.13). Catalysed by aspartate racemase: Atep_17640.
  Acetate <=> Acetyl adenylate. ATP + Acetate <=> Diphosphate + Acetyl adenylate (R00316, EC 6.2.1.1). Catalysed by acetyl-CoA synthetase: acsA.
  Acetyl adenylate <=> Acetyl-CoA. Acetyl adenylate + CoA <=> AMP + Acetyl-CoA (R00236, EC 6.2.1.1). Catalysed by acetyl-CoA synthetase: acsA.
  Acetyl phosphate <=> Acetate. Acetyl phosphate + H2O <=> Acetate + Orthophosphate (R00317, EC 3.6.1.7). Catalysed by acylphosphatase: acyP (Atep_15990).
  L-Cysteate <=> 3-Sulfopyruvate. L-Cysteate + 2-Oxoglutarate <=> 3-Sulfopyruvate + L-Glutamate (R02433, EC 2.6.1.1). Catalysed by aspartate aminotransferase: aspC.
  Pyruvate <=> D-Alanine. D-Alanine + 2-Oxoglutarate <=> Pyruvate + D-Glutamate (R01148, EC 2.6.1.21). Catalysed by D-alanine transaminase: Atep_26220.
  D-Alanine <=> D-Alanyl-D-alanine. ATP + 2 D-Alanine <=> ADP + Orthophosphate + D-Alanyl-D-alanine (R01150, EC 6.3.2.4). Catalysed by D-alanine-D-alanine ligase: ddlB (Atep_03060).
  Pyruvate <=> D-Alanine. D-Amino acid + Pyruvate <=> 2-Oxo acid + D-Alanine (R01344, EC 2.6.1.21). Catalysed by D-alanine transaminase: Atep_26220.
  3-Sulfinylpyruvate <=> 3-Sulfino-L-alanine. 3-Sulfino-L-alanine + 2-Oxoglutarate <=> 3-Sulfinylpyruvate + L-Glutamate (R02619, EC 2.6.1.1). Catalysed by aspartate aminotransferase: aspC.
  Mercaptopyruvate <=> L-Cysteine. L-Cysteine + 2-Oxoglutarate <=> Mercaptopyruvate + Glutamate (R00896, EC 2.6.1.1). Catalysed by aspartate aminotransferase: aspC.
  Phosphoenolpyruvate <=> Pyruvate. Nucleoside triphosphate + Pyruvate <=> NDP + Phosphoenolpyruvate (R02320, EC 2.7.1.40). Catalysed by pyruvate kinase: Atep_06990.
  Oxaloacetate <=> L-Aspartate. L-Aspartate + H2O + Oxygen <=> Oxaloacetate + Ammonia + Hydrogen peroxide (R00357, EC 1.4.3.16). Catalysed by L-aspartate oxidase: nadB.
  2-Oxoglutarate <=> Succinyl-CoA. 2-Oxoglutarate + CoA + NAD+ <=> Succinyl-CoA + CO2 + NADH + H+ (R08549, EC 1.2.1.105). Catalysed by 2-oxoglutarate dehydrogenase E1 component: Atep_10210; dihydrolipoyl dehydrogenase: lpd; 2-oxoglutarate dehydrogenase E2 component (dihydrolipoamide succinyltransferase): sucB.
  5'-Methylthioadenosine <=> 5'-S-Methyl-5'-thioinosine. 5'-Methylthioadenosine + H2O <=> 5'-S-Methyl-5'-thioinosine + Ammonia (R09660, EC 3.5.4.31). Catalysed by 5-methylthioadenosine/S-adenosylhomocysteine deaminase: Atep_19000.
  5'-S-Methyl-5'-thioinosine <=> S-Methyl-5-thio-D-ribose 1-phosphate. 5'-S-Methyl-5'-thioinosine + Orthophosphate <=> Hypoxanthine + S-Methyl-5-thio-D-ribose 1-phosphate (R09668, EC 2.4.2.44). Catalysed by 5'-methylthioinosine phosphorylase: Atep_12550.
  (S)-3-Hydroxyisobutyrate <=> (S)-Methylmalonate semialdehyde. (S)-3-Hydroxyisobutyrate + NAD+ <=> (S)-Methylmalonate semialdehyde + NADH + H+ (R05066, EC 1.1.1.31). Catalysed by 3-hydroxyisobutyrate dehydrogenase: ghr (Atep_01030).
  D-Phenylalanine <=> Phenylpyruvate. D-Phenylalanine + 2-Oxoglutarate <=> Phenylpyruvate + D-Glutamate (R01582, EC 2.6.1.21). Catalysed by D-alanine transaminase: Atep_26220.
  Mandelonitrile <=> Prunasin. Prunasin + H2O <=> Mandelonitrile + D-Glucose (R02558, EC 3.2.1.21). Catalysed by beta-glucosidase: Atep_23760.
  Prunasin <=> Amygdalin. Prunasin + D-Glucose <=> Amygdalin + H2O (R02985, EC 3.2.1.21). Catalysed by beta-glucosidase: Atep_23760.
  Quercetin <=> Isoquercitrin. Isoquercitrin + H2O <=> Quercetin + beta-D-Glucose (R13065, EC 3.2.1.21). Catalysed by beta-glucosidase: Atep_23760.
  Itaconate <=> Itaconyl-CoA. ATP + Itaconate + CoA <=> ADP + Orthophosphate + Itaconyl-CoA (R02404, EC 6.2.1.5). Catalysed by succinyl-CoA synthetase alpha subunit: sucD; succinyl-CoA synthetase beta subunit: sucC.
  Glycerone phosphate <=> Methylglyoxal. Glycerone phosphate <=> Methylglyoxal + Orthophosphate (R01016, EC 4.2.3.3). Catalysed by methylglyoxal synthase: mgsA (Atep_11250).
  D-Fructose 6-phosphate <=> D-Fructose 1,6-bisphosphate. Diphosphate + D-Fructose 6-phosphate <=> Orthophosphate + D-Fructose 1,6-bisphosphate (R00764, EC 2.7.1.90). Catalysed by ATP-dependent phosphofructokinase / diphosphate-dependent phosphofructokinase: pfp.
  GTP <=> GMP. GTP + H2O <=> GMP + Diphosphate (R00426, EC 3.6.1.9). Catalysed by nucleoside triphosphate diphosphatase: mazG.
  GTP <=> Guanosine 3'-diphosphate 5'-triphosphate. ATP + GTP <=> AMP + Guanosine 3'-diphosphate 5'-triphosphate (R00429, EC 2.7.6.5). Catalysed by GTP pyrophosphokinase: relA (Atep_09970); GTP diphosphokinase / guanosine-3',5'-bis(diphosphate) 3'-diphosphatase: spoT (Atep_27670).
  Guanosine 3'-diphosphate 5'-triphosphate <=> Guanosine 3',5'-bis(diphosphate). Guanosine 3'-diphosphate 5'-triphosphate + H2O <=> Guanosine 3',5'-bis(diphosphate) + Orthophosphate (R03409, EC 3.6.1.11, 3.6.1.40). Catalysed by exopolyphosphatase / guanosine-5'-triphosphate,3'-diphosphate pyrophosphatase: ppx (Atep_05160).
  Guanosine 3',5'-bis(diphosphate) <=> GDP. Guanosine 3',5'-bis(diphosphate) + H2O <=> GDP + Diphosphate (R00336, EC 3.1.7.2). Catalysed by GTP diphosphokinase / guanosine-3',5'-bis(diphosphate) 3'-diphosphatase: spoT.
  GDP <=> GTP. GTP + Pyruvate <=> GDP + Phosphoenolpyruvate (R00430, EC 2.7.1.40). Catalysed by pyruvate kinase: Atep_06990.
  GTP <=> 3',5'-Cyclic GMP. GTP <=> 3',5'-Cyclic GMP + Diphosphate (R00434, EC 4.6.1.1). Catalysed by adenylate cyclase: Atep_17600.
  Guanine <=> GMP. GMP + Diphosphate <=> Guanine + 5-Phospho-alpha-D-ribose 1-diphosphate (R01229, EC 2.4.2.8). Catalysed by hypoxanthine phosphoribosyltransferase: Atep_09470.
  Xanthine <=> Xanthosine 5'-phosphate. Xanthosine 5'-phosphate + Diphosphate <=> Xanthine + 5-Phospho-alpha-D-ribose 1-diphosphate (R02142, EC 2.4.2.8). Catalysed by hypoxanthine phosphoribosyltransferase: Atep_09470.
  Xanthosine 5'-phosphate <=> Xanthosine. Xanthosine 5'-phosphate + H2O <=> Xanthosine + Orthophosphate (R02719, EC 3.1.3.5). Catalysed by 5'/3'-nucleotidase: surE; 5'-nucleotidase / UDP-sugar diphosphatase: Atep_00720.
  Xanthosine <=> Xanthine. Xanthosine + Orthophosphate <=> Xanthine + alpha-D-Ribose 1-phosphate (R02297, EC 2.4.2.1). Catalysed by purine/pyrimidine-nucleoside phosphorylase: Atep_08850.
  dGTP <=> dGMP. dGTP + H2O <=> dGMP + Diphosphate (R01855, EC 3.6.1.-). Catalysed by XTP/dITP diphosphohydrolase: yggV (Atep_28590).
  Deoxyguanosine <=> dGMP. dGMP + H2O <=> Deoxyguanosine + Orthophosphate (R01968, EC 3.1.3.5). Catalysed by 5'/3'-nucleotidase: surE; 5'-nucleotidase / UDP-sugar diphosphatase: Atep_00720.
  GTP <=> dGTP. GTP + Formate <=> dGTP + CO2 + H2O (R11633, EC 1.1.98.6). Catalysed by ribonucleoside-triphosphate reductase (formate): Atep_07970.
  Dihydrofolate <=> Folate. Dihydrofolate + NAD+ <=> Folate + NADH + H+ (R02235, EC 1.5.1.3). Catalysed by dihydrofolate reductase: folA.
  Folate <=> Tetrahydrofolate. Tetrahydrofolate + 2 NAD+ <=> Folate + 2 NADH + 2 H+ (R00937, EC 1.5.1.3). Catalysed by dihydrofolate reductase: folA.
  Folinic acid <=> 5,10-Methenyltetrahydrofolate. ATP + Folinic acid + H+ <=> ADP + Orthophosphate + 5,10-Methenyltetrahydrofolate (R02301, EC 6.3.3.2). Catalysed by 5-formyltetrahydrofolate cyclo-ligase: Atep_28630.
  Tetrahydrofolate <=> 10-Formyltetrahydrofolate. L-Methionyl-tRNA + 10-Formyltetrahydrofolate <=> Tetrahydrofolate + N-Formylmethionyl-tRNA (R03940, EC 2.1.2.9). Catalysed by methionyl-tRNA formyltransferase: fmt (Atep_12250).
  Tetrahydrofolate <=> 5,10-Methenyltetrahydrofolate. 5'-Phosphoribosylglycinamide + 5,10-Methenyltetrahydrofolate + H2O <=> 5'-Phosphoribosyl-N-formylglycinamide + Tetrahydrofolate (R04326, EC 2.1.2.2). Catalysed by phosphoribosylglycinamide formyltransferase 1: purN.
  Folate <=> Tetrahydrofolate. Tetrahydrofolate + 2 NADP+ <=> Folate + 2 NADPH + 2 H+ (R00940, EC 1.5.1.3). Catalysed by dihydrofolate reductase: folA.
  Dihydrofolate <=> Folate. Dihydrofolate + NADP+ <=> Folate + NADPH + H+ (R02236, EC 1.5.1.3). Catalysed by dihydrofolate reductase: folA.
  L-Methionine <=> Methanethiol. O-Acetyl-L-homoserine + Methanethiol <=> L-Methionine + Acetate (R00651, EC 2.5.1.49). Catalysed by O-acetylhomoserine (thiol)-lyase: metY (Atep_17850).
  P1,P4-Bis(5'-adenosyl)tetraphosphate <=> ADP. P1,P4-Bis(5'-adenosyl)tetraphosphate + H2O <=> 2 ADP (R00125, EC 3.6.1.41). Catalysed by bis(5'-nucleosyl)-tetraphosphatase (symmetrical): apaH (Atep_17540).
  Adenosine <=> Adenine. Adenosine + Orthophosphate <=> Adenine + alpha-D-Ribose 1-phosphate (R01561, EC 2.4.2.1). Catalysed by purine-nucleoside/S-methyl-5'-thioadenosine phosphorylase / adenosine deaminase: Atep_05110; purine/pyrimidine-nucleoside phosphorylase: Atep_08850.
  ATP <=> AMP. ATP + H2O <=> AMP + Diphosphate (R00087, EC 3.6.1.9). Catalysed by nucleoside triphosphate diphosphatase: mazG.
  ATP <=> 3',5'-Cyclic AMP. ATP <=> 3',5'-Cyclic AMP + Diphosphate (R00089, EC 4.6.1.1). Catalysed by adenylate cyclase: Atep_17600.
  3',5'-Cyclic AMP <=> AMP. 3',5'-Cyclic AMP + H2O <=> AMP (R00191, EC 3.1.4.53). Catalysed by 3',5'-cyclic-AMP phosphodiesterase: cpdA (Atep_16000).
  dATP <=> dADP. dATP + Pyruvate <=> dADP + Phosphoenolpyruvate (R01138, EC 2.7.1.40). Catalysed by pyruvate kinase: Atep_06990.
  dADP <=> dAMP. ATP + dAMP <=> ADP + dADP (R01547, EC 2.7.4.3). Catalysed by adenylate kinase: adK.
  dAMP <=> Deoxyadenosine. dAMP + H2O <=> Deoxyadenosine + Orthophosphate (R02088, EC 3.1.3.5). Catalysed by 5'/3'-nucleotidase: surE; 5'-nucleotidase / UDP-sugar diphosphatase: Atep_00720.
  ATP <=> dATP. ATP + Formate <=> dATP + CO2 + H2O (R11634, EC 1.1.98.6). Catalysed by ribonucleoside-triphosphate reductase (formate): Atep_07970.
  Sulfite <=> Sulfate. Sulfite + Quinone + H2O <=> Sulfate + Hydroquinone (R11487, EC 1.8.5.6). Catalysed by sulfite dehydrogenase (quinone) subunit SoeA: Atep_06370; sulfite dehydrogenase (quinone) subunit SoeB: Atep_06380; sulfite dehydrogenase (quinone) subunit SoeC: Atep_06390.
  Phytyl diphosphate <=> Geranylgeranyl diphosphate. Geranylgeranyl diphosphate + 3 H+ + 3 NADPH <=> Phytyl diphosphate + 3 NADP+ (R02063, EC 1.3.1.83). Catalysed by geranylgeranyl diphosphate/geranylgeranyl-bacteriochlorophyllide a reductase: bchP (Atep_05700).
  IMP <=> Hypoxanthine. IMP + Diphosphate <=> Hypoxanthine + 5-Phospho-alpha-D-ribose 1-diphosphate (R01132, EC 2.4.2.8). Catalysed by hypoxanthine phosphoribosyltransferase: Atep_09470.
  all-trans-Neurosporene <=> Chloroxanthin. all-trans-Neurosporene + H2O <=> Chloroxanthin (R07532, EC 4.2.1.131). Catalysed by carotenoid 1,2-hydratase: Atep_25200.
  Chloroxanthin <=> 3,4-Dihydrospheroidene. Chloroxanthin + S-Adenosyl-L-methionine <=> 3,4-Dihydrospheroidene + S-Adenosyl-L-homocysteine (R07533, EC 2.1.1.210). Catalysed by demethylspheroidene O-methyltransferase: Atep_25170.
  Chloroxanthin <=> Demethylspheroidene (R07534, EC 1.3.99.27). Catalysed by 1-hydroxycarotenoid 3,4-desaturase: Atep_25190.
  Demethylspheroidene <=> Spheroidene. Demethylspheroidene + S-Adenosyl-L-methionine <=> Spheroidene + S-Adenosyl-L-homocysteine (R07535, EC 2.1.1.210). Catalysed by demethylspheroidene O-methyltransferase: Atep_25170.
  Spheroidene <=> Hydroxyspheroidene. Spheroidene + H2O <=> Hydroxyspheroidene (R07536, EC 4.2.1.131). Catalysed by carotenoid 1,2-hydratase: Atep_25200.
  Spheroidenone <=> Hydroxyspheroidenone. Spheroidenone + H2O <=> Hydroxyspheroidenone (R07539, EC 4.2.1.131). Catalysed by carotenoid 1,2-hydratase: Atep_25200.
  Dimethylallyl diphosphate <=> tRNA containing 6-isopentenyladenosine. Dimethylallyl diphosphate + tRNA adenine <=> Diphosphate + tRNA containing 6-isopentenyladenosine (R01122, EC 2.5.1.75). Catalysed by tRNA dimethylallyltransferase: miaA (Atep_18230).
  D-Fructose 1-phosphate <=> Glycerone phosphate. D-Fructose 1-phosphate <=> Glycerone phosphate + D-Glyceraldehyde (R02568, EC 4.1.2.13). Catalysed by fructose-bisphosphate aldolase, class II: fba.
  D-Mannose <=> D-Mannose 6-phosphate. Protein N(pi)-phospho-L-histidine + D-Mannose <=> Protein histidine + D-Mannose 6-phosphate (R02630, EC 2.7.1.191). Catalysed by mannose PTS system EIIA component: Atep_26090.
  beta-D-Glucose <=> beta-D-Glucose 6-phosphate. ATP + beta-D-Glucose <=> ADP + beta-D-Glucose 6-phosphate (R01600, EC 2.7.1.2). Catalysed by glucokinase: glk.
  CTP <=> CMP. CTP + H2O <=> CMP + Diphosphate (R00515, EC 3.6.1.9, 3.6.1.-). Catalysed by nucleoside triphosphate diphosphatase: mazG; nucleoside triphosphate pyrophosphatase: Atep_24790.
  CMP <=> Cytidine. CMP + H2O <=> Cytidine + Orthophosphate (R00511, EC 3.1.3.5). Catalysed by 5'/3'-nucleotidase: surE; 5'-nucleotidase / UDP-sugar diphosphatase: Atep_00720.
  Cytidine <=> Cytosine. Cytidine + Orthophosphate <=> Cytosine + alpha-D-Ribose 1-phosphate (R02296, EC 2.4.2.2). Catalysed by purine/pyrimidine-nucleoside phosphorylase: Atep_08850.
  CDP <=> CMP. ATP + CMP <=> ADP + CDP (R00512, EC 2.7.4.25). Catalysed by CMP/dCMP kinase: cmk (Atep_15850).
  dUDP <=> dUMP. ATP + dUMP <=> ADP + dUDP (R02098, EC 2.7.4.9). Catalysed by dTMP kinase: tmk.
  dUTP <=> UTP. UTP + Formate <=> dUTP + CO2 + H2O (R11635, EC 1.1.98.6). Catalysed by ribonucleoside-triphosphate reductase (formate): Atep_07970.
  CTP <=> dCTP. CTP + Formate <=> dCTP + CO2 + H2O (R11636, EC 1.1.98.6). Catalysed by ribonucleoside-triphosphate reductase (formate): Atep_07970.
  D-Lysine <=> 6-Amino-2-oxohexanoate. D-Lysine + 2-Oxo acid <=> 6-Amino-2-oxohexanoate + D-Amino acid (R02851, EC 2.6.1.21). Catalysed by D-alanine transaminase: Atep_26220.
  L-Serine <=> 5,10-Methylenetetrahydromethanopterin. L-Serine + 5,6,7,8-Tetrahydromethanopterin <=> 5,10-Methylenetetrahydromethanopterin + Glycine + H2O (R09099, EC 2.1.2.1). Catalysed by glycine hydroxymethyltransferase: glyA.
  N-Acetyl-D-glucosamine <=> N-Acetyl-alpha-D-glucosamine 1-phosphate. N-Acetyl-D-glucosamine + ATP <=> N-Acetyl-alpha-D-glucosamine 1-phosphate + ADP (R08968, EC 2.7.1.162, 2.7.1.-). Catalysed by N-acetylmuramate 1-kinase: Atep_05260.
  Chitobiose <=> N-Acetyl-D-glucosamine. Chitobiose + H2O <=> 2 N-Acetyl-D-glucosamine (R00022, EC 3.2.1.52). Catalysed by beta-N-acetylhexosaminidase: nagZ (Atep_09480).
  Uroporphyrinogen I <=> Coproporphyrinogen I. Uroporphyrinogen I <=> Coproporphyrinogen I + 4 CO2 (R04972, EC 4.1.1.37). Catalysed by uroporphyrinogen decarboxylase: hemE.
  Protoporphyrin <=> Magnesium protoporphyrin. ATP + Protoporphyrin + Magnesium cation + H2O <=> ADP + Orthophosphate + Magnesium protoporphyrin + 2 H+ (R03877, EC 6.6.1.1). Catalysed by magnesium chelatase subunit H: bchH (Atep_05760); magnesium chelatase subunit D: Atep_14000; magnesium chelatase subunit I: Atep_13990.
  Magnesium protoporphyrin <=> Magnesium protoporphyrin monomethyl ester. S-Adenosyl-L-methionine + Magnesium protoporphyrin <=> S-Adenosyl-L-homocysteine + Magnesium protoporphyrin monomethyl ester (R04237, EC 2.1.1.11). Catalysed by magnesium-protoporphyrin O-methyltransferase: Atep_05780.
  Divinylprotochlorophyllide <=> Protochlorophyllide. Divinylprotochlorophyllide + 2 H+ <=> Protochlorophyllide (R06271). Catalysed by divinyl protochlorophyllide a 8-vinyl-reductase: Atep_05840.
  Chlorophyllide <=> Chlorophyll a. Chlorophyllide + Phytyl diphosphate <=> Chlorophyll a + Diphosphate (R06284, EC 2.5.1.62). Catalysed by chlorophyll/bacteriochlorophyll a synthase: Atep_05710.
  Protochlorophyllide <=> Chlorophyllide. Chlorophyllide + Oxidized ferredoxin + 2 ADP + 2 Orthophosphate <=> Protochlorophyllide + Reduced ferredoxin + 2 ATP + 2 H2O (R06282, EC 1.3.7.7). Catalysed by light-independent protochlorophyllide reductase subunit L: bchL (Atep_05770); light-independent protochlorophyllide reductase subunit N: bchN (Atep_05740); light-independent protochlorophyllide reductase subunit B: bchB (Atep_05750).
  Divinylprotochlorophyllide <=> Protochlorophyllide. Protochlorophyllide + 2 Oxidized ferredoxin <=> Divinylprotochlorophyllide + 2 Reduced ferredoxin + 2 H+ (R11519, EC 1.3.7.13). Catalysed by 3,8-divinyl protochlorophyllide a 8-vinyl-reductase (ferredoxin): Atep_13950.
  Hydroxyproline <=> L-1-Pyrroline-3-hydroxy-5-carboxylate. Hydroxyproline + NAD+ <=> L-1-Pyrroline-3-hydroxy-5-carboxylate + NADH + H+ (R03291, EC 1.5.1.2). Catalysed by pyrroline-5-carboxylate reductase: proC.
  Hydroxyproline <=> L-1-Pyrroline-3-hydroxy-5-carboxylate. Hydroxyproline + NADP+ <=> L-1-Pyrroline-3-hydroxy-5-carboxylate + NADPH + H+ (R03293, EC 1.5.1.2). Catalysed by pyrroline-5-carboxylate reductase: proC.
  alpha-D-Ribose 1-phosphate <=> D-Ribose 5-phosphate (R01057, EC 5.4.2.2). Catalysed by phosphoglucomutase: Atep_21540; phosphomannomutase / phosphoglucomutase: Atep_01890.
  UMP <=> UTP. UTP + H2O <=> UMP + Diphosphate (R00662, EC 3.6.1.9, 3.6.1.-). Catalysed by nucleoside triphosphate diphosphatase: mazG; nucleoside triphosphate pyrophosphatase: Atep_24790.
  UMP <=> Uridine. UMP + H2O <=> Uridine + Orthophosphate (R00963, EC 3.1.3.5). Catalysed by 5'/3'-nucleotidase: surE; 5'-nucleotidase / UDP-sugar diphosphatase: Atep_00720.
  UMP <=> Uracil. UMP + Diphosphate <=> Uracil + 5-Phospho-alpha-D-ribose 1-diphosphate (R00966, EC 2.4.2.9). Catalysed by pyrimidine operon attenuation protein / uracil phosphoribosyltransferase: Atep_00910.
  Thiamin diphosphate <=> Thiamin monophosphate. Thiamin diphosphate + H2O <=> Thiamin monophosphate + Orthophosphate (R00615, EC 3.6.1.-). Catalysed by ribosome biogenesis GTPase / thiamine phosphate phosphatase: rsgA.
  Thiamin diphosphate <=> Thiamin triphosphate. Thiamin diphosphate + ADP <=> Thiamin triphosphate + AMP (R11319, EC 2.7.4.3). Catalysed by adenylate kinase: adK.
  Inositol 1-phosphate <=> myo-Inositol. Inositol 1-phosphate + H2O <=> myo-Inositol + Orthophosphate (R01185, EC 3.1.3.25). Catalysed by myo-inositol-1(or 4)-monophosphatase: suhB, Atep_10510.
  Triacylated phosphatidyl-myo-inositol monomannoside <=> Triacylated phosphatidyl-myo-inositol dimannoside. GDP-D-mannose + Triacylated phosphatidyl-myo-inositol monomannoside <=> GDP + Triacylated phosphatidyl-myo-inositol dimannoside (R12041, EC 2.4.1.346). Catalysed by phosphatidyl-myo-inositol dimannoside synthase: Atep_05540.
  Phosphatidyl-myo-inositol monomannoside <=> Phosphatidyl-myo-inositol dimannoside. GDP-D-mannose + Phosphatidyl-myo-inositol monomannoside <=> GDP + Phosphatidyl-myo-inositol dimannoside (R12040, EC 2.4.1.346). Catalysed by phosphatidyl-myo-inositol dimannoside synthase: Atep_05540.
  Menaquinone <=> Menaquinol. Menaquinone + H+ + NADH <=> Menaquinol + NAD+ (R02964, EC 1.6.5.2). Catalysed by NAD(P)H dehydrogenase (quinone): Atep_15980.
  2-Polyprenyl-6-methoxyphenol <=> 2-Polyprenyl-6-methoxy-1,4-benzoquinone. 2-Polyprenyl-6-methoxyphenol + Oxygen <=> 2-Polyprenyl-6-methoxy-1,4-benzoquinone + H2O (R08773, EC 1.14.13.-). Catalysed by 2-octaprenyl-6-methoxyphenol hydroxylase: ubiH.
  2-Polyprenyl-6-methoxy-1,4-benzoquinone <=> 2-Polyprenyl-3-methyl-6-methoxy-1,4-benzoquinone. 2-Polyprenyl-6-methoxy-1,4-benzoquinone + S-Adenosyl-L-methionine <=> 2-Polyprenyl-3-methyl-6-methoxy-1,4-benzoquinone + S-Adenosyl-L-homocysteine (R08774). Catalysed by demethylmenaquinone methyltransferase / 2-methoxy-6-polyprenyl-1,4-benzoquinol methylase: ubiE.
  2-Polyprenyl-3-methyl-6-methoxy-1,4-benzoquinone <=> 2-Polyprenyl-3-methyl-5-hydroxy-6-methoxy-1,4-benzoquinone. 2-Polyprenyl-3-methyl-6-methoxy-1,4-benzoquinone + Reduced acceptor + Oxygen <=> 2-Polyprenyl-3-methyl-5-hydroxy-6-methoxy-1,4-benzoquinone + Acceptor + H2O (R08775, EC 1.14.13.-). Catalysed by 3-demethoxyubiquinol 3-hydroxylase: coq7.
  Links Ubiquinol and Ubiquinone. 2 Ubiquinol + Oxygen + 4 H+ <=> 2 Ubiquinone + 2 H2O + 4 H+ (R11325, EC 7.1.1.7). Catalysed by cytochrome bd ubiquinol oxidase subunit I: cydA (Atep_06290); cytochrome bd ubiquinol oxidase subunit II: Atep_06280.
  Carboxynorspermidine <=> Norspermidine. Carboxynorspermidine <=> Norspermidine + CO2 (R09082, EC 4.1.1.96). Catalysed by carboxynorspermidine decarboxylase: nspC (Atep_21560).
  meso-2,6-Diaminoheptanedioate <=> UDP-N-acetylmuramoyl-L-alanyl-gamma-D-glutamyl-meso-2,6-diaminopimelate. ATP + UDP-N-acetylmuramoyl-L-alanyl-D-glutamate + meso-2,6-Diaminoheptanedioate <=> ADP + Orthophosphate + UDP-N-acetylmuramoyl-L-alanyl-gamma-D-glutamyl-meso-2,6-diaminopimelate (R02788, EC 6.3.2.13). Catalysed by UDP-N-acetylmuramoyl-L-alanyl-D-glutamate--2,6-diaminopimelate ligase: Atep_03700.
  UDP-N-acetylmuramoyl-L-alanyl-gamma-D-glutamyl-meso-2,6-diaminopimelate <=> UDP-N-acetylmuramoyl-L-alanyl-D-glutamyl-6-carboxy-L-lysyl-D-alanyl-D-alanine. ATP + UDP-N-acetylmuramoyl-L-alanyl-gamma-D-glutamyl-meso-2,6-diaminopimelate + D-Alanyl-D-alanine <=> ADP + Orthophosphate + UDP-N-acetylmuramoyl-L-alanyl-D-glutamyl-6-carboxy-L-lysyl-D-alanyl-D-alanine (R04617, EC 6.3.2.10). Catalysed by UDP-N-acetylmuramoyl-tripeptide--D-alanyl-D-alanine ligase: murF (Atep_02990).
  UDP-N-acetylmuramoyl-L-alanyl-D-glutamyl-6-carboxy-L-lysyl-D-alanyl-D-alanine <=> Undecaprenyl-diphospho-N-acetylmuramoyl-L-alanyl-D-glutamyl-meso-2,6-diaminopimeloyl-D-alanyl-D-alanine. UDP-N-acetylmuramoyl-L-alanyl-D-glutamyl-6-carboxy-L-lysyl-D-alanyl-D-alanine + di-trans,poly-cis-Undecaprenyl phosphate <=> UMP + Undecaprenyl-diphospho-N-acetylmuramoyl-L-alanyl-D-glutamyl-meso-2,6-diaminopimeloyl-D-alanyl-D-alanine (R05630, EC 2.7.8.13). Catalysed by phospho-N-acetylmuramoyl-pentapeptide-transferase: mraY (Atep_03000).
  Undecaprenyl-diphospho-N-acetylmuramoyl-L-alanyl-D-glutamyl-meso-2,6-diaminopimeloyl-D-alanyl-D-alanine <=> Undecaprenyl-diphospho-N-acetylmuramoyl-(N-acetylglucosamine)-L-alanyl-D-glutamyl-meso-2,6-diaminopimeloyl-D-alanyl-D-alanine. Undecaprenyl-diphospho-N-acetylmuramoyl-L-alanyl-D-glutamyl-meso-2,6-diaminopimeloyl-D-alanyl-D-alanine + UDP-N-acetyl-alpha-D-glucosamine <=> Undecaprenyl-diphospho-N-acetylmuramoyl-(N-acetylglucosamine)-L-alanyl-D-glutamyl-meso-2,6-diaminopimeloyl-D-alanyl-D-alanine + UDP (R05032, EC 2.4.1.227). Catalysed by UDP-N-acetylglucosamine--N-acetylmuramyl-(pentapeptide) pyrophosphoryl-undecaprenol N-acetylglucosamine transferase: murG (Atep_03030).
  UDP-glucose <=> D-Glucose 1-phosphate. UDP-glucose + H2O <=> UMP + D-Glucose 1-phosphate (R00287, EC 3.6.1.9). Catalysed by nucleoside triphosphate diphosphatase: mazG.
  Cellobiose <=> D-Glucose. Cellobiose + H2O <=> 2 D-Glucose (R00306, EC 3.2.1.21). Catalysed by beta-glucosidase: Atep_23760.
  Cellodextrin <=> Cellobiose. Cellodextrin + (n-2) H2O <=> (n-2) D-Glucose + Cellobiose (R02887, EC 3.2.1.21). Catalysed by beta-glucosidase: Atep_23760.
  beta-D-Glucoside <=> D-Glucose. beta-D-Glucoside + H2O <=> D-Glucose + ROH (R03527, EC 3.2.1.21). Catalysed by beta-glucosidase: Atep_23760.
  O-Succinyl-L-homoserine <=> L-Homocysteine. O-Succinyl-L-homoserine + Hydrogen sulfide <=> L-Homocysteine + Succinate (R01288, EC 2.5.1.-). Catalysed by O-succinylhomoserine sulfhydrylase: metZ (Atep_16090).
  Phenylacetyl-CoA <=> Phenylacetic acid. Phenylacetyl-CoA + H2O <=> Phenylacetic acid + CoA (R09840, EC 3.1.2.-). Catalysed by acyl-CoA thioesterase: Atep_27900.
  Nicotinate D-ribonucleotide <=> Deamino-NAD+. Deamino-NAD+ + H2O <=> AMP + Nicotinate D-ribonucleotide (R03004, EC 3.6.1.9). Catalysed by nucleoside triphosphate diphosphatase: mazG.
  Nicotinate D-ribonucleotide <=> Nicotinate D-ribonucleoside. Nicotinate D-ribonucleotide + H2O <=> Nicotinate D-ribonucleoside + Orthophosphate (R03346, EC 3.1.3.5). Catalysed by 5'/3'-nucleotidase: surE; 5'-nucleotidase / UDP-sugar diphosphatase: Atep_00720.
  NAD+ <=> NADP+. ATP + NAD+ <=> ADP + NADP+ (R00104, EC 2.7.1.23). Catalysed by NAD+ kinase: nadK (Atep_08680).
  NAD+ <=> NADP+. NADPH + NAD+ + H+ <=> NADP+ + NADH + H+ (R13176, EC 7.1.1.1). Catalysed by proton-translocating NAD(P)+ transhydrogenase subunit alpha: Atep_05420, Atep_05430; proton-translocating NAD(P)+ transhydrogenase subunit beta: pntB (Atep_05440).
  dGDP <=> dGTP. dGTP + Pyruvate <=> dGDP + Phosphoenolpyruvate (R01858, EC 2.7.1.40). Catalysed by pyruvate kinase: Atep_06990.
  dGDP <=> dGMP. ATP + dGMP <=> ADP + dGDP (R02090, EC 2.7.4.8). Catalysed by guanylate kinase: gmk.
  dCDP <=> dCMP. ATP + dCMP <=> ADP + dCDP (R01665, EC 2.7.4.25). Catalysed by CMP/dCMP kinase: cmk.

The pathway described above: Metabolic pathways - Allochromatium tepidum
KEGG pathway atep01100
